Nucleotide Salvage Pathway in an organism or community that the file does not name
Subsystem of lane122s000517_bin.1.p (franciscozorrilla/soil_auxo), a genome-scale metabolic model of an organism or community that the file does not name. It holds 86 reactions and 44 genes.
The model file names no subsystems; reactions are grouped by the subsystem or pathway that their identifiers have in BiGG, VMH, KEGG or MetaCyc, so a group may be only a fragment of its pathway.

1. Adenylate kinase (ADK1), EC 2.7.4.3
   AMP + ATP <=> 2 ADP  (cytosol)
   Genes: NODE_12_length_62356_cov_69_027216_54

2. ADPribose diphosphatase (ADPRDP), EC 3.6.1.13
   ADPribose + H2O => AMP + 2 H+ + Alpha-D-Ribose 5-phosphate  (cytosol)
   Genes: NODE_3_length_725817_cov_52_494282_291

3. ATP amine hydrolysis (spontaneous) (ATPHs), EC 3.5.4.17, 3.5.4.18
   ATP + H2O + H+ => ITP + Ammonium  (cytosol)
   Genes: none (spontaneous)

4. Nucleoside-triphosphatase (ITP) (NTP10), EC 3.6.1.5
   H2O + ITP => H+ + IDP + Phosphate  (cytosol)
   Genes: NODE_1_length_871958_cov_52_655330_628

5. Nucleoside triphosphate pyrophosphorylase (itp) (NTPP9), EC 3.6.1.-, 3.6.1.8, 3.6.1.9
   H2O + ITP => H+ + IMP + Diphosphate  (cytosol)
   Genes: NODE_13_length_55288_cov_68_419210_35 or NODE_3_length_725817_cov_52_494282_755

6. Cytidylate kinase (CMP) (CYTK1), EC 2.7.4.14, 2.7.4.25
   ATP + CMP <=> ADP + CDP  (cytosol)
   Genes: NODE_3_length_725817_cov_52_494282_224

7. Nucleoside-diphosphate kinase (ATP:CDP) (NDPK3), EC 2.7.4.6
   ATP + CDP <=> ADP + CTP  (cytosol)
   Genes: NODE_3_length_725817_cov_52_494282_206

8. Nucleoside-triphosphatase (CTP) (NTP5), EC 3.6.1.15, 3.6.1.5
   CTP + H2O => CDP + H+ + Phosphate  (cytosol)
   Genes: NODE_1_length_871958_cov_52_655330_628

9. Ribonucleoside-diphosphate reductase (CDP) (RNDR3), EC 1.17.4.1
   CDP + Reduced thioredoxin => DCDP + H2O + Oxidized thioredoxin  (cytosol)
   Genes: NODE_11_length_80901_cov_61_974228_20 or NODE_7_length_132102_cov_58_324226_32 or (NODE_1_length_871958_cov_52_655330_778 and NODE_1_length_871958_cov_52_655330_779 and NODE_1_length_871958_cov_52_655330_780)

10. Cytidylate kinase (dCMP) (CYTK2), EC 2.7.4.13, 2.7.4.14, 2.7.4.25
   ATP + DCMP <=> ADP + DCDP  (cytosol)
   Genes: NODE_3_length_725817_cov_52_494282_224

11. Nucleoside-diphosphate kinase (ATP:dCDP) (NDPK7), EC 2.7.4.6
   ATP + DCDP <=> ADP + DCTP  (cytosol)
   Genes: NODE_3_length_725817_cov_52_494282_206

12. Nucleoside triphosphate pyrophosphorylase (dctp) (NTPP3), EC 3.6.1.12, 3.6.1.65, 3.6.1.9
   DCTP + H2O => DCMP + H+ + Diphosphate  (cytosol)
   Genes: NODE_13_length_55288_cov_68_419210_35 or NODE_2_length_853550_cov_63_413624_361 or NODE_3_length_725817_cov_52_494282_585 or NODE_9_length_105976_cov_59_640724_86

13. 5'-nucleotidase (dCMP) (NTD3), EC 3.1.3.5, 3.1.3.89
   DCMP + H2O => Deoxycytidine + Phosphate  (cytosol)
   Genes: NODE_5_length_200462_cov_59_385373_100

14. Deoxycytidine deaminase (DCYTD), EC 3.5.4.5
   Deoxycytidine + H2O + H+ => Deoxyuridine + Ammonium  (cytosol)
   Genes: NODE_1_length_871958_cov_52_655330_867 or NODE_3_length_725817_cov_52_494282_462

15. Deoxyuridine kinase (ATP:Deoxyuridine) (DURIK1), EC 2.7.1.145, 2.7.1.21
   ATP + Deoxyuridine => ADP + DUMP + H+  (cytosol)
   Genes: NODE_2_length_853550_cov_63_413624_579

16. 5'-nucleotidase (dUMP) (NTD1), EC 3.1.3.5, 3.1.3.89
   DUMP + H2O => Deoxyuridine + Phosphate  (cytosol)
   Genes: NODE_5_length_200462_cov_59_385373_100 or NODE_7_length_132102_cov_58_324226_61

17. Deoxyuridine phosphorylase (DURIPP), EC 2.4.2.1, 2.4.2.2, 2.4.2.3, 2.4.2.4
   Deoxyuridine + Phosphate <=> 2-Deoxy-D-ribose 1-phosphate + Uracil  (cytosol)
   Genes: NODE_2_length_853550_cov_63_413624_815

18. Purine-nucleoside phosphorylase (Deoxyadenosine) (PUNP2), EC 2.4.2.1
   Deoxyadenosine + Phosphate <=> 2-Deoxy-D-ribose 1-phosphate + Adenine  (cytosol)
   Genes: NODE_3_length_725817_cov_52_494282_281 or NODE_3_length_725817_cov_52_494282_78

19. Purine-nucleoside phosphorylase (Deoxyguanosine) (PUNP4), EC 2.4.2.1, 2.4.2.4
   Deoxyguanosine + Phosphate <=> 2-Deoxy-D-ribose 1-phosphate + Guanine  (cytosol)
   Genes: NODE_3_length_725817_cov_52_494282_281 or NODE_3_length_725817_cov_52_494282_78

20. Purine-nucleoside phosphorylase (Deoxyinosine) (PUNP6), EC 2.4.2.1, 2.4.2.4
   Deoxyinosine + Phosphate <=> 2-Deoxy-D-ribose 1-phosphate + Hypoxanthine  (cytosol)
   Genes: NODE_3_length_725817_cov_52_494282_281 or NODE_3_length_725817_cov_52_494282_78

21. Thymidine phosphorylase (TMDPP), EC 2.4.2.2, 2.4.2.4
   Phosphate + Thymidine <=> 2-Deoxy-D-ribose 1-phosphate + Thymine  (cytosol)
   Genes: NODE_2_length_853550_cov_63_413624_815

22. Hypoxanthine phosphoribosyltransferase (Hypoxanthine) (HXPRT), EC 2.4.2.8
   Hypoxanthine + 5-Phospho-alpha-D-ribose 1-diphosphate => IMP + Diphosphate  (cytosol)
   Genes: NODE_13_length_55288_cov_68_419210_45

23. Purine-nucleoside phosphorylase (Inosine) (PUNP5), EC 2.4.2.1, 2.4.2.15
   Inosine + Phosphate <=> Hypoxanthine + Alpha-D-Ribose 1-phosphate  (cytosol)
   Genes: NODE_3_length_725817_cov_52_494282_281 or NODE_3_length_725817_cov_52_494282_78

24. Purine-nucleoside phosphorylase (Adenosine) (PUNP1), EC 2.4.2.1
   Adenosine + Phosphate <=> Adenine + Alpha-D-Ribose 1-phosphate  (cytosol)
   Genes: NODE_3_length_725817_cov_52_494282_281 or NODE_3_length_725817_cov_52_494282_78

25. Adenine deaminase (ADD), EC 3.5.4.2
   Adenine + H2O + H+ => Hypoxanthine + Ammonium  (cytosol)
   Genes: NODE_1_length_871958_cov_52_655330_500 or NODE_6_length_175637_cov_63_035361_65

26. Adenine phosphoribosyltransferase (ADPT), EC 2.4.2.7, 2.4.2.8
   Adenine + 5-Phospho-alpha-D-ribose 1-diphosphate => AMP + Diphosphate  (cytosol)
   Genes: NODE_3_length_725817_cov_52_494282_670

27. Purine-nucleoside phosphorylase (Guanosine) (PUNP3), EC 2.4.2.1, 2.4.2.15
   Guanosine + Phosphate <=> Guanine + Alpha-D-Ribose 1-phosphate  (cytosol)
   Genes: NODE_3_length_725817_cov_52_494282_281 or NODE_3_length_725817_cov_52_494282_78

28. Guanine deaminase (GUAD), EC 3.5.4.3
   Guanine + H2O + H+ => Ammonium + Xanthine  (cytosol)
   Genes: NODE_1_length_871958_cov_52_655330_369

29. Purine-nucleoside phosphorylase (Xanthosine) (PUNP7), EC 2.4.2.-, 2.4.2.1
   Phosphate + Xanthosine <=> Alpha-D-Ribose 1-phosphate + Xanthine  (cytosol)
   Genes: NODE_3_length_725817_cov_52_494282_281 or NODE_3_length_725817_cov_52_494282_78

30. Pyrimidine-nucleoside phosphorylase (uracil) (PYNP2r), EC 2.4.2.2, 2.4.2.3
   Phosphate + Uridine <=> Alpha-D-Ribose 1-phosphate + Uracil  (cytosol)
   Genes: NODE_2_length_853550_cov_63_413624_815

31. Uracil phosphoribosyltransferase (UPPRT), EC 2.4.2.9
   5-Phospho-alpha-D-ribose 1-diphosphate + Uracil => Diphosphate + UMP  (cytosol)
   Genes: NODE_1_length_871958_cov_52_655330_596 or NODE_2_length_853550_cov_63_413624_564

32. 5'-nucleotidase (UMP) (NTD2), EC 3.1.3.5
   H2O + UMP => Phosphate + Uridine  (cytosol)
   Genes: NODE_5_length_200462_cov_59_385373_100 or NODE_7_length_132102_cov_58_324226_61

33. Uridine kinase  ATPUridine (URIK1), EC 2.7.1.213, 2.7.1.48
   ATP + Uridine => ADP + H+ + UMP  (cytosol)
   Genes: NODE_3_length_725817_cov_52_494282_637

34. UMP kinase (UMPK), EC 2.7.4.14, 2.7.4.22, 2.7.4.4
   ATP + UMP <=> ADP + UDP  (cytosol)
   Genes: NODE_1_length_871958_cov_52_655330_700 or NODE_3_length_725817_cov_52_494282_224

35. Uridine kinase (GTP:Uridine) (URIK2), EC 2.7.1.48
   GTP + Uridine => GDP + H+ + UMP  (cytosol)
   Genes: NODE_3_length_725817_cov_52_494282_637

36. Xanthine phosphoribosyltransferase (XPPT), EC 2.4.2.22, 2.4.2.8
   5-Phospho-alpha-D-ribose 1-diphosphate + Xanthine => Diphosphate + Xanthosine 5'-phosphate  (cytosol)
   Genes: NODE_13_length_55288_cov_68_419210_24 or NODE_3_length_725817_cov_52_494282_139

37. 5'-nucleotidase (XMP) (NTD10), EC 3.1.3.5
   H2O + Xanthosine 5'-phosphate => Phosphate + Xanthosine  (cytosol)
   Genes: NODE_5_length_200462_cov_59_385373_100

38. Xanthosine hydrolase (XTSNH), EC 3.2.2.1
   H2O + Xanthosine => D-Ribose + Xanthine  (cytosol)
   Genes: NODE_2_length_853550_cov_63_413624_834

39. Guanine phosphoribosyltransferase (GUAPRT), EC 2.4.2.22, 2.4.2.7, 2.4.2.8
   Guanine + 5-Phospho-alpha-D-ribose 1-diphosphate => GMP + Diphosphate  (cytosol)
   Genes: NODE_13_length_55288_cov_68_419210_45

40. Guanylate kinase (GMP:ATP) (GK1), EC 2.7.4.8
   ATP + GMP <=> ADP + GDP  (cytosol)
   Genes: NODE_1_length_871958_cov_52_655330_618

41. 5'-nucleotidase (GMP) (NTD9), EC 3.1.3.5
   GMP + H2O => Guanosine + Phosphate  (cytosol)
   Genes: NODE_5_length_200462_cov_59_385373_100

42. Thymidylate synthase (TMDS), EC 2.1.1.45
   DUMP + 5,10-Methylenetetrahydrofolate => 7,8-Dihydrofolate + DTMP  (cytosol)
   Genes: NODE_3_length_725817_cov_52_494282_109

43. DTMP kinase (DTMPK), EC 2.7.4.12, 2.7.4.13, 2.7.4.9
   ATP + DTMP <=> ADP + DTDP  (cytosol)
   Genes: NODE_13_length_55288_cov_68_419210_5

44. Nucleoside-diphosphate kinase (ATP:dTDP) (NDPK4), EC 2.7.4.6
   ATP + DTDP <=> ADP + DTTP  (cytosol)
   Genes: NODE_3_length_725817_cov_52_494282_206

45. Nucleoside triphosphate pyrophosphorylase (dttp) (NTPP7), EC 3.6.1.19, 3.6.1.9
   DTTP + H2O => DTMP + H+ + Diphosphate  (cytosol)
   Genes: NODE_13_length_55288_cov_68_419210_35

46. 5'-nucleotidase (dTMP) (NTD5), EC 3.1.3.35, 3.1.3.5, 3.1.3.89
   DTMP + H2O => Phosphate + Thymidine  (cytosol)
   Genes: NODE_5_length_200462_cov_59_385373_100 or NODE_7_length_132102_cov_58_324226_61

47. Thymidine kinase (ATP:thymidine) (TMDK1), EC 2.7.1.145, 2.7.1.21
   ATP + Thymidine => ADP + DTMP + H+  (cytosol)
   Genes: NODE_2_length_853550_cov_63_413624_579

48. Uridylate kinase (dUMP) (URIDK2r), EC 2.7.4.13, 2.7.4.4, 2.7.4.9
   ATP + DUMP <=> ADP + DUDP  (cytosol)

49. Nucleoside-diphosphate kinase (ATP:dUDP) (NDPK6), EC 2.7.4.6
   ATP + DUDP <=> ADP + DUTP  (cytosol)
   Genes: NODE_3_length_725817_cov_52_494282_206

50. Nucleoside triphosphate pyrophosphorylase (ctp) (NTPP4), EC 3.6.1.65, 3.6.1.8, 3.6.1.9
   CTP + H2O => CMP + H+ + Diphosphate  (cytosol)
   Genes: NODE_13_length_55288_cov_68_419210_35 or NODE_2_length_853550_cov_63_413624_361 or NODE_3_length_725817_cov_52_494282_585 or NODE_9_length_105976_cov_59_640724_86

51. Ribonucleoside triphosphate reductase  CTP (RNTR3), EC 1.17.4.2
   CTP + Reduced thioredoxin => DCTP + H2O + Oxidized thioredoxin  (cytosol)
   Genes: NODE_11_length_80901_cov_61_974228_20

52. Diguanylate cyclase (DGUNC)
   2 GTP => Cyclic diguanosine monophosphate + 2 Diphosphate  (cytosol)
   Genes: NODE_1_length_871958_cov_52_655330_28 or NODE_1_length_871958_cov_52_655330_387 or NODE_2_length_853550_cov_63_413624_281 or NODE_7_length_132102_cov_58_324226_77

53. GTP amine hydrolysis (spontaneous) (GTPHs)
   GTP + H2O + H+ => Ammonium + XTP  (cytosol)
   Genes: none (spontaneous)

54. Nucleoside triphosphate pyrophosphorylase (xtp) (NTPP11), EC 3.6.1.-, 3.6.1.66
   H2O + XTP => H+ + Diphosphate + Xanthosine 5'-phosphate  (cytosol)
   Genes: NODE_3_length_725817_cov_52_494282_755

55. Inosine hydrolase (INSH), EC 3.2.2.1, 3.2.2.2, 3.2.2.8
   H2O + Inosine => Hypoxanthine + D-Ribose  (cytosol)
   Genes: NODE_2_length_853550_cov_63_413624_834

56. Linear diguanylate phosphodiesterase (LDGUNPD)
   5-Phosphoguanylyl(3->5)guanosine + H2O => 2 GMP + H+  (cytosol)

57. Nucleoside-diphosphate kinase (ATP:GDP) (NDPK1), EC 2.7.4.6
   ATP + GDP <=> ADP + GTP  (cytosol)
   Genes: NODE_3_length_725817_cov_52_494282_206

58. Nucleoside-diphosphate kinase (ATP:UDP) (NDPK2), EC 2.7.4.6
   ATP + UDP <=> ADP + UTP  (cytosol)
   Genes: NODE_3_length_725817_cov_52_494282_206

59. Nucleoside triphosphate pyrophosphorylase (utp) (NTPP8), EC 3.6.1.8, 3.6.1.9
   H2O + UTP => H+ + Diphosphate + UMP  (cytosol)
   Genes: NODE_13_length_55288_cov_68_419210_35

60. Ribonucleoside triphosphate reductase  UTP (RNTR4), EC 1.17.4.2
   Reduced thioredoxin + UTP => DUTP + H2O + Oxidized thioredoxin  (cytosol)
   Genes: NODE_11_length_80901_cov_61_974228_20

61. Nicotinate-nucleotide adenylyltransferase (NNATr), EC 2.7.7.1, 2.7.7.18
   ATP + H+ + Nicotinate D-ribonucleotide <=> Deamino-NAD+ + Diphosphate  (cytosol)
   Genes: NODE_3_length_725817_cov_52_494282_497

62. 5'-nucleotidase (CMP) (NTD4), EC 3.1.3.5, 3.1.3.91
   CMP + H2O => Cytidine + Phosphate  (cytosol)
   Genes: NODE_5_length_200462_cov_59_385373_100

63. Cytidine deaminase (CYTD), EC 3.5.4.5
   Cytidine + H2O + H+ => Ammonium + Uridine  (cytosol)
   Genes: NODE_1_length_871958_cov_52_655330_867 or NODE_3_length_725817_cov_52_494282_462

64. ATP:cytidine 5'-phosphotransferase (CYTDK1), EC 2.7.1.213, 2.7.1.48
   ATP + Cytidine => ADP + CMP + H+  (cytosol)
   Genes: NODE_3_length_725817_cov_52_494282_637

65. Cytidine kinase (GTP) (CYTDK2), EC 2.7.1.213, 2.7.1.48
   Cytidine + GTP => CMP + GDP + H+  (cytosol)
   Genes: NODE_3_length_725817_cov_52_494282_637

66. 5'-nucleotidase (AMP) (NTD7), EC 3.1.3.5
   AMP + H2O => Adenosine + Phosphate  (cytosol)
   Genes: NODE_5_length_200462_cov_59_385373_100

67. Adenosine kinase (ADNK1), EC 2.7.1.20, 2.7.1.74
   Adenosine + ATP => ADP + AMP + H+  (cytosol)
   Genes: NODE_15_length_18201_cov_67_335081_10

68. Nucleoside-triphosphatase (GTP) (NTP3), EC 3.6.1.15, 3.6.1.5, 3.6.5.1, 3.6.5.2, 3.6.5.3, 3.6.5.4, 3.6.5.5, 3.6.5.6
   GTP + H2O => GDP + H+ + Phosphate  (cytosol)
   Genes: NODE_1_length_871958_cov_52_655330_628

69. Nucleoside triphosphate pyrophosphorylase (gtp) (NTPP2), EC 3.6.1.-, 3.6.1.8, 3.6.1.9
   GTP + H2O => GMP + H+ + Diphosphate  (cytosol)
   Genes: NODE_13_length_55288_cov_68_419210_35 or NODE_3_length_725817_cov_52_494282_585

70. Nucleoside triphosphate pyrophosphorylase (atp) (NTPP6), EC 3.6.1.8, 3.6.1.9
   ATP + H2O => AMP + H+ + Diphosphate  (cytosol)
   Genes: NODE_13_length_55288_cov_68_419210_35

71. Ribonucleoside-diphosphate reductase (ADP) (RNDR1), EC 1.17.4.1
   ADP + Reduced thioredoxin => DADP + H2O + Oxidized thioredoxin  (cytosol)
   Genes: NODE_11_length_80901_cov_61_974228_20 or NODE_7_length_132102_cov_58_324226_32 or (NODE_1_length_871958_cov_52_655330_778 and NODE_1_length_871958_cov_52_655330_779 and NODE_1_length_871958_cov_52_655330_780)

72. Deoxyadenylate kinase (DADK), EC 2.7.4.11, 2.7.4.13, 2.7.4.3
   ATP + DAMP <=> ADP + DADP  (cytosol)
   Genes: NODE_12_length_62356_cov_69_027216_54

73. Nucleoside-diphosphate kinase (ATP:dADP) (NDPK8), EC 2.7.4.6
   ATP + DADP <=> ADP + DATP  (cytosol)
   Genes: NODE_3_length_725817_cov_52_494282_206

74. DATP amine hydrolysis (spontaneous) (DATPHs)
   DATP + H2O + H+ => DITP(4-) + Ammonium  (cytosol)
   Genes: none (spontaneous)

75. Nucleoside triphosphate pyrophosphorylase (ditp) (NTPP10), EC 3.6.1.-, 3.6.1.66
   DITP(4-) + H2O => DIMP C10H12N4O7P + H+ + Diphosphate  (cytosol)
   Genes: NODE_13_length_55288_cov_68_419210_35 or NODE_3_length_725817_cov_52_494282_755

76. 5'-nucleotidase (dIMP) (NTD12)
   DIMP C10H12N4O7P + H2O => Deoxyinosine + Phosphate  (cytosol)

77. Nucleoside triphosphate pyrophosphorylase (datp) (NTPP5), EC 3.6.1.19, 3.6.1.9
   DATP + H2O => DAMP + H+ + Diphosphate  (cytosol)
   Genes: NODE_13_length_55288_cov_68_419210_35

78. 5'-nucleotidase (dAMP) (NTD6), EC 3.1.3.5, 3.1.3.89
   DAMP + H2O => Deoxyadenosine + Phosphate  (cytosol)
   Genes: NODE_5_length_200462_cov_59_385373_100

79. Ribonucleoside-diphosphate reductase (GDP) (RNDR2), EC 1.17.4.1
   GDP + Reduced thioredoxin => DGDP + H2O + Oxidized thioredoxin  (cytosol)
   Genes: NODE_11_length_80901_cov_61_974228_20 or NODE_7_length_132102_cov_58_324226_32 or (NODE_1_length_871958_cov_52_655330_778 and NODE_1_length_871958_cov_52_655330_779 and NODE_1_length_871958_cov_52_655330_780)

80. Deoxyguanylate kinase (dGMP:ATP) (DGK1), EC 2.7.4.12, 2.7.4.13, 2.7.4.8
   ATP + DGMP <=> ADP + DGDP  (cytosol)
   Genes: NODE_1_length_871958_cov_52_655330_618

81. Nucleoside-diphosphate kinase (ATP:dGDP) (NDPK5), EC 2.7.4.6
   ATP + DGDP <=> ADP + DGTP  (cytosol)
   Genes: NODE_3_length_725817_cov_52_494282_206

82. Nucleoside triphosphate pyrophosphorylase (dgtp) (NTPP1), EC 3.6.1.-, 3.6.1.19, 3.6.1.9
   DGTP + H2O => DGMP + H+ + Diphosphate  (cytosol)
   Genes: NODE_13_length_55288_cov_68_419210_35 or NODE_3_length_725817_cov_52_494282_585

83. 5'-nucleotidase (dGMP) (NTD8), EC 3.1.3.5, 3.1.3.89
   DGMP + H2O => Deoxyguanosine + Phosphate  (cytosol)
   Genes: NODE_5_length_200462_cov_59_385373_100

84. Ribonucleoside-diphosphate reductase (UDP) (RNDR4), EC 1.17.4.1
   Reduced thioredoxin + UDP => DUDP + H2O + Oxidized thioredoxin  (cytosol)
   Genes: NODE_11_length_80901_cov_61_974228_20 or NODE_7_length_132102_cov_58_324226_32 or (NODE_1_length_871958_cov_52_655330_778 and NODE_1_length_871958_cov_52_655330_779 and NODE_1_length_871958_cov_52_655330_780)

85. Ribonucleoside triphosphate reductase  ATP (RNTR1), EC 1.17.4.2
   ATP + Reduced thioredoxin => DATP + H2O + Oxidized thioredoxin  (cytosol)
   Genes: NODE_11_length_80901_cov_61_974228_20

86. Ribonucleoside triphosphate reductase  GTP (RNTR2), EC 1.17.4.2
   GTP + Reduced thioredoxin => DGTP + H2O + Oxidized thioredoxin  (cytosol)
   Genes: NODE_11_length_80901_cov_61_974228_20

Genes: NODE_1_length_871958_cov_52_655330_500, NODE_6_length_175637_cov_63_035361_65, NODE_12_length_62356_cov_69_027216_54, NODE_15_length_18201_cov_67_335081_10, NODE_3_length_725817_cov_52_494282_291, NODE_3_length_725817_cov_52_494282_670, NODE_1_length_871958_cov_52_655330_867, NODE_3_length_725817_cov_52_494282_462, NODE_3_length_725817_cov_52_494282_637, NODE_3_length_725817_cov_52_494282_224, NODE_1_length_871958_cov_52_655330_618, NODE_1_length_871958_cov_52_655330_28, NODE_1_length_871958_cov_52_655330_387, NODE_2_length_853550_cov_63_413624_281, NODE_7_length_132102_cov_58_324226_77, NODE_13_length_55288_cov_68_419210_5, NODE_2_length_853550_cov_63_413624_579, NODE_2_length_853550_cov_63_413624_815, NODE_1_length_871958_cov_52_655330_369, NODE_13_length_55288_cov_68_419210_45, NODE_2_length_853550_cov_63_413624_834, NODE_3_length_725817_cov_52_494282_206, NODE_3_length_725817_cov_52_494282_497, NODE_5_length_200462_cov_59_385373_100, NODE_7_length_132102_cov_58_324226_61, NODE_1_length_871958_cov_52_655330_628, NODE_13_length_55288_cov_68_419210_35, NODE_3_length_725817_cov_52_494282_585, NODE_3_length_725817_cov_52_494282_755, NODE_2_length_853550_cov_63_413624_361, NODE_9_length_105976_cov_59_640724_86, NODE_3_length_725817_cov_52_494282_281, NODE_3_length_725817_cov_52_494282_78, NODE_11_length_80901_cov_61_974228_20, NODE_7_length_132102_cov_58_324226_32, NODE_1_length_871958_cov_52_655330_778, NODE_1_length_871958_cov_52_655330_779, NODE_1_length_871958_cov_52_655330_780, NODE_3_length_725817_cov_52_494282_109, NODE_1_length_871958_cov_52_655330_700, NODE_1_length_871958_cov_52_655330_596, NODE_2_length_853550_cov_63_413624_564, NODE_13_length_55288_cov_68_419210_24, NODE_3_length_725817_cov_52_494282_139